AGORA2 Staphylococcus capitis CR0101: Citric acid cycle
Organism: Staphylococcus capitis CR0101
23 reactions and 21 genes.

reaction | equation | compartment | EC | gene rule | PMID
aconitase (half-reaction A, Citrate hydro-lyase) | Citrate <-> cis-Aconitate + H2O | cytosol | 4.2.1.3 | g.209242.CDS.204 and unknown gene | -
aconitase (half-reaction B, Isocitrate hydro-lyase) | cis-Aconitate + H2O <-> Isocitrate | cytosol | 4.2.1.3 | g.209242.CDS.204 and unknown gene | -
Oxaloacetate synthase, reversible | Citrate + CoA + H+ <-> Acetyl-CoA + H2O + Oxaloacetate | cytosol | 2.3.3.1, 2.3.3.3, 4.1.3.7 | g.209242.CDS.659 or g.209242.CDS.484 | -
Malate Dehydrogenase | L-malate + NAD+ <-> H+ + NADH + Oxaloacetate | cytosol | 1.1.1.299, 1.1.1.37 | g.209242.CDS.1818 or g.209242.CDS.1818 | -
ITP oxaloacetate carboxy lyase adding ITP phosphoenolpyruvate forming, irreversible | ITP(3-) + Oxaloacetate -> CO2 + IDP(3-) + Phosphoenolpyruvate | cytosol | - | g.209242.CDS.975 | -
phosphoenolpyruvate carboxykinase | ATP + Oxaloacetate <-> ADP + CO2 + Phosphoenolpyruvate | cytosol | 4.1.1.49 | g.209242.CDS.548 | -
succinate dehyrdogenase | FADH2 + Ubiquinone-8 <-> FAD + Ubiquinol-8 | cytosol | 1.3.99.1 | (g.209242.CDS.175 and g.209242.CDS.19) or g.209242.CDS.515 | -
3-Carboxy-1-hydroxypropyl-ThPP:lipoamide | 3-Carboxy-1-hydroxypropyl-ThPP + lipoamide <-> S-Succinyldihydrolipoamide + Thiamine diphosphate | cytosol | 1.2.4.2 | g.209242.CDS.103 | -
2-oxoglutarate dehydrogenase | 2-Oxoglutarate + H+ + Thiamine diphosphate -> 3-Carboxy-1-hydroxypropyl-ThPP + CO2 | cytosol | 1.2.4.2 | g.209242.CDS.103 | -
fumarate reductase | Fumarate + Menaquinol 8 -> Menaquinone 8 + Succinate | cytosol | 1.3.99.1 | g.209242.CDS.19 or (unknown gene and g.209242.CDS.515 and unknown genes or (g.209242.CDS.19 and g.209242.CDS.175) | -
Malate dehydrogenase (menaquinone 8 as acceptor) | L-malate + Menaquinone 8 -> Menaquinol 8 + Oxaloacetate | cytosol | 1.1.5.4 | g.209242.CDS.1046 or g.209242.CDS.2206 or g.209242.CDS.1813 | -
succinate dehydrogenase | FAD + Succinate <-> FADH2 + Fumarate | cytosol | 1.3.5.2 | g.209242.CDS.515 and g.209242.CDS.19 and g.209242.CDS.175 | -
fumarate reductase | 2-Demethylmenaquinol 8 + Fumarate -> 2-Demethylmenaquinone 8 + Succinate | cytosol | 1.3.99.1 | g.209242.CDS.19 or (unknown gene and g.209242.CDS.515 and unknown genes or (g.209242.CDS.19 and g.209242.CDS.175) | -
succinate dehydrogenase (irreversible) | Ubiquinone-8 + Succinate -> Fumarate + Ubiquinol-8 | cytosol | 1.3.5.2 | g.209242.CDS.19 or (unknown gene and g.209242.CDS.515 and unknown genes or (g.209242.CDS.19 and g.209242.CDS.175) | -
fumarate reductase | Fumarate + Ubiquinol-8 -> Ubiquinone-8 + Succinate | cytosol | 1.3.99.1 | - | -
succinyl-CoA synthetase (ADP-forming) | ATP + CoA + Succinate <-> ADP + phosphate + Succinyl-CoA | cytosol | 6.2.1.5 | g.209242.CDS.924 and g.209242.CDS.256 | -
2-oxoglutarate synthase (rev) | CO2 + Reduced ferredoxin + Succinyl-CoA <-> 2-Oxoglutarate + CoA + Oxidized ferredoxin + H+ | cytosol | 1.2.7.3 | g.209242.CDS.856 or g.209242.CDS.138 | -
succinyl-CoA:enzyme N6-(dihydrolipoyl)lysine S-succinyltransferase, irreversible | dihydrolipoamide + Succinyl-CoA -> S-Succinyldihydrolipoamide + CoA | cytosol | - | g.209242.CDS.10 | -
Fumarase | Fumarate + H2O <-> L-malate | cytosol | 4.2.1.2 | g.209242.CDS.262 | -
(S)-Malate:FAD oxidoreductase, irreversible | FAD + L-malate -> FADH2 + Oxaloacetate | cytosol | - | g.209242.CDS.1813 or g.209242.CDS.1046 or g.209242.CDS.2206 | -
Malate dehydrogenase (ubiquinone 8 as acceptor) | L-malate + Ubiquinone-8 -> Oxaloacetate + Ubiquinol-8 | cytosol | 1.1.5.4 | g.209242.CDS.1046 or g.209242.CDS.2206 or g.209242.CDS.1813 | -
malic enzyme (NAD) | L-malate + NAD+ -> CO2 + NADH + Pyruvate | cytosol | 1.1.1.38 | g.209242.CDS.395 | -
pyruvate carboxylase | ATP + Bicarbonate + Pyruvate -> ADP + H+ + Oxaloacetate + phosphate | cytosol | 6.4.1.1 | g.209242.CDS.792 | -

Genes: g.209242.CDS.103, g.209242.CDS.204, g.209242.CDS.19, g.209242.CDS.515, g.209242.CDS.175, g.209242.CDS.262, g.209242.CDS.1813, g.209242.CDS.1046, g.209242.CDS.2206, g.209242.CDS.1818, g.209242.CDS.395, g.209242.CDS.975, g.209242.CDS.659, g.209242.CDS.484, g.209242.CDS.856, g.209242.CDS.138, g.209242.CDS.792, g.209242.CDS.548, g.209242.CDS.924, g.209242.CDS.256, g.209242.CDS.10